Cyanoamino acid metabolism in Borrelia recurrentis A1
Subsystem of 412418.11 (emmamglass/Bacterial_Pathogens_GENRE_Database), a genome-scale metabolic model of Borrelia recurrentis A1. It holds 3 reactions.
The model file names no subsystems; reactions are grouped by the subsystem or pathway that their identifiers have in BiGG, VMH, KEGG or MetaCyc, so a group may be only a fragment of its pathway.

1. L-Asparagine Hydro-Lyase (3-Cyanoalanine-Forming), EC 4.2.1.65
   L-Asparagine <=> L-3-Cyanoalanine + H2O  (cytosol)

2. Cysteine hydrogen-sulfide-lyase (adding HCN), EC 4.4.1.9
   L-Cysteine + HCN <=> H2S + H+ + L-3-Cyanoalanine  (cytosol)

3. rxn00115
   CO2 + NH3 <=> HCN  (cytosol)